EMBL GEMs Wolbachia endosymbiont of Onchocerca ochengi wOo: Transport
Organism: Wolbachia endosymbiont of Onchocerca ochengi wOo
44 reactions and 6 genes.
The model file names no subsystems; reactions are grouped by the subsystem or pathway that their identifiers have in BiGG, VMH, KEGG or MetaCyc, so a group may be only a fragment of its pathway.

1. 4-hydroxy-L-threonine transport
   4-Hydroxy-L-threonine [extracellular space] ⇌ 4-Hydroxy-L-threonine [periplasm]

2. 4 aminobenzoate extracellular to cytosol
   4-Aminobenzoate [extracellular space] ⇌ 4-Aminobenzoate [cytosol]

3. N-Acetyl-D-glucosamine transport via PEP:Pyr PTS
   Phosphoenolpyruvate [cytosol] + N-Acetyl-D-glucosamine [extracellular space] → N-Acetyl-D-glucosamine 6-phosphate [cytosol] + Pyruvate [cytosol]

4. AMP transport inout via proton symport
   AMP [extracellular space] + H+ [extracellular space] ⇌ AMP [cytosol] + H+ [cytosol]

5. L asparagine reversible transport via proton symport
   L-Asparagine [extracellular space] + H+ [extracellular space] ⇌ L-Asparagine [cytosol] + H+ [cytosol]

6. L-aspartate transport via ABC system, EC 3.6.3.21
   ATP [cytosol] + H2O [cytosol] + L-Aspartate [extracellular space] → ADP [cytosol] + L-Aspartate [cytosol] + H+ [cytosol] + Phosphate [cytosol]

7. Calcium transport inout via proton antiporter
   Calcium [cytosol] + H+ [extracellular space] ⇌ H+ [cytosol] + Calcium [extracellular space]

8. Citrate transport in via Mn complex
   Citrate [extracellular space] + H+ [extracellular space] + Mn2+ [extracellular space] → Citrate [cytosol] + H+ [cytosol] + Mn2+ [cytosol]

9. Chloride transport via proton antiport (2:1) (periplasm)
   H+ [cytosol] + 2 Chloride [extracellular space] ⇌ 2 Chloride [cytosol] + H+ [extracellular space]

10. CMP transport inout via proton symport
   CMP [extracellular space] + H+ [extracellular space] ⇌ CMP [cytosol] + H+ [cytosol]

11. COAt
   CoA [extracellular space] ⇌ CoA [cytosol]

12. Cobalt (Co+2) transport via diffusion (extracellular to cytoplasm)
   Co2+ [cytosol] ⇌ Co2+ [extracellular space]

13. Copper transport via ABC system, EC 3.6.3.4
   ATP [cytosol] + H2O [cytosol] + Cu2+ [extracellular space] → ADP [cytosol] + Cu2+ [cytosol] + H+ [cytosol] + Phosphate [cytosol]

14. Dodecanoate transport via proton symport
   Dodecanoate (n-C12:0) [periplasm] + H+ [periplasm] → Dodecanoate (n-C12:0) [cytosol] + H+ [cytosol]

15. Iron (II) transport via ABC system
   ATP [cytosol] + H2O [cytosol] + Fe2+ [extracellular space] → ADP [cytosol] + Fe2+ [cytosol] + H+ [cytosol] + Phosphate [cytosol]
   Genes: WP_014868906.1

16. Folate transport via proton simport
   H+ [extracellular space] + Folate [extracellular space] ⇌ H+ [cytosol] + Folate [cytosol]

17. Glycine betaine transport via proton symport, reversible
   Glycine betaine [extracellular space] + H+ [extracellular space] ⇌ Glycine betaine [cytosol] + H+ [cytosol]

18. Glycerol-3-phosphate : phosphate antiporter
   Phosphate [cytosol] + Glycerol 3-phosphate [extracellular space] → Glycerol 3-phosphate [cytosol] + Phosphate [extracellular space]

19. GMP transport inout via proton symport
   GMP [extracellular space] + H+ [extracellular space] ⇌ GMP [cytosol] + H+ [cytosol]

20. Hexadecanoate transport via proton symport
   H+ [periplasm] + Hexadecanoate (n-C16:0) [periplasm] → H+ [cytosol] + Hexadecanoate (n-C16:0) [cytosol]

21. L histidine reversible transport via proton symport
   H+ [extracellular space] + L-Histidine [extracellular space] ⇌ H+ [cytosol] + L-Histidine [cytosol]

22. Ydroxyphenylacetate transport in via proton symporter
   H+ [extracellular space] + 4-Hydroxyphenylacetate [extracellular space] ⇌ H+ [cytosol] + 4-Hydroxyphenylacetate [cytosol]

23. L isoleucine reversible transport via proton symport
   H+ [extracellular space] + L-Isoleucine [extracellular space] ⇌ H+ [cytosol] + L-Isoleucine [cytosol]

24. Inositol transport in via proton symport
   H+ [extracellular space] + Myo-Inositol [extracellular space] ⇌ H+ [cytosol] + Myo-Inositol [cytosol]

25. L leucine reversible transport via proton symport
   H+ [extracellular space] + L-Leucine [extracellular space] ⇌ H+ [cytosol] + L-Leucine [cytosol]

26. MAN1P transport inout via proton symport
   H+ [extracellular space] + D-Mannose 1-phosphate [extracellular space] ⇌ H+ [cytosol] + D-Mannose 1-phosphate [cytosol]

27. Magnesium transport in/out via permease (no H+)
   Magnesium [extracellular space] → Magnesium [cytosol]
   Genes: WP_014869004.1

28. Nitrate transport in via nitrite antiport
   Nitrite [cytosol] + Nitrate [extracellular space] → Nitrate [cytosol] + Nitrite [extracellular space]

29. Octadecanoate transport via proton symport
   H+ [periplasm] + Octadecanoate (n-C18:0) [periplasm] → H+ [cytosol] + Octadecanoate (n-C18:0) [cytosol]

30. Octadecenoate transport via proton symport
   H+ [periplasm] + Octadecenoate (n-C18:1) [periplasm] → H+ [cytosol] + Octadecenoate (n-C18:1) [cytosol]

31. L phenylalanine reversible transport via proton symport
   H+ [extracellular space] + L-Phenylalanine [extracellular space] ⇌ H+ [cytosol] + L-Phenylalanine [cytosol]

32. Phosphate transport via ABC system, EC 3.6.3.27
   ATP [cytosol] + H2O [cytosol] + Phosphate [extracellular space] → ADP [cytosol] + H+ [cytosol] + 2 Phosphate [cytosol]
   Genes: WP_044135429.1 or (WP_014868727.1 and WP_014868910.1 and WP_014869281.1 and WP_044135429.1)

33. QUINtex
   Quinate [extracellular space] ⇌ Quinate [periplasm]

34. Riboflavin transport in via proton symport
   H+ [extracellular space] + Riboflavin [extracellular space] → H+ [cytosol] + Riboflavin [cytosol]

35. SKMt2
   H+ [extracellular space] + Shikimate [extracellular space] ⇌ H+ [cytosol] + Shikimate [cytosol]

36. Sulfate transport in via proton symport
   H+ [extracellular space] + Sulfate [extracellular space] → H+ [cytosol] + Sulfate [cytosol]

37. Sulfur diffusion
   Sulfur [extracellular space] ⇌ Sulfur [cytosol]
   Genes: none (spontaneous)

38. Thiamine transport via ABC system
   ATP [cytosol] + H2O [cytosol] + Thiamin [extracellular space] → ADP [cytosol] + H+ [cytosol] + Phosphate [cytosol] + Thiamin [cytosol]

39. L tryptophan reversible transport via proton symport
   H+ [extracellular space] + L-Tryptophan [extracellular space] ⇌ H+ [cytosol] + L-Tryptophan [cytosol]

40. Tetradecanoate transport via proton symport
   H+ [periplasm] + Tetradecanoate (n-C14:0) [periplasm] → H+ [cytosol] + Tetradecanoate (n-C14:0) [cytosol]

41. L tyrosine reversible transport via proton symport
   H+ [extracellular space] + L-Tyrosine [extracellular space] ⇌ H+ [cytosol] + L-Tyrosine [cytosol]

42. L valine reversible transport via proton symport
   H+ [extracellular space] + L-Valine [extracellular space] ⇌ H+ [cytosol] + L-Valine [cytosol]

43. Citrate transport in via Zn complex
   Citrate [extracellular space] + H+ [extracellular space] + Zinc [extracellular space] → Citrate [cytosol] + H+ [cytosol] + Zinc [cytosol]

44. Zinc transport out via antiport
   Zinc [cytosol] + H+ [extracellular space] + Potassium [extracellular space] → H+ [cytosol] + Potassium [cytosol] + Zinc [extracellular space]

Genes: WP_014868906.1, WP_014869004.1, WP_044135429.1, WP_014868727.1, WP_014868910.1, WP_014869281.1